One subsystem of Path2Models BMID000000141292, a genome-scale metabolic model of Corynebacterium diphtheriae (strain PW8): 12 reactions and 14 genes.
The model assigns no subsystems; reactions are grouped by the KEGG pathway of their KEGG reaction, so a group may be only a fragment of its pathway. Arrows are two-way because the pipeline did not curate directions.

1. sn-Glycero-3-phosphoethanolamine glycerophosphohydrolase, EC 3.1.4.2, 3.1.4.46
   H2O + sn-glycero-3-phosphoethanolamine zwitterion <-> H(+) + ethanolamine + sn-glycerol 3-phosphate(2-)  (intracellular)
   Genes: CDPW8_2219

2. sn-Glycerol-3-phosphate:NAD+ 2-oxidoreductase, EC 1.1.1.261, 1.1.1.8, 1.1.1.94
   H(+) + NADH(2-) + glycerone phosphate <-> sn-glycerol 3-phosphate(2-) + NAD(+)  (intracellular)
   Genes: CDPW8_1108 or MetaCyc_GHZP_2252_MONOMER

3. sn-Glycerol-3-phosphate:NADP+ 2-oxidoreductase, EC 1.1.1.261, 1.1.1.94
   H(+) + NADPH + glycerone phosphate <-> NADP(+) + sn-glycerol 3-phosphate(2-)  (intracellular)
   Genes: CDPW8_1108 or MetaCyc_GHZP_1126_MONOMER or MetaCyc_GHZP_2252_MONOMER

4. sn-Glycerol-3-phosphate:(acceptor) 2-oxidoreductase, EC 1.1.5.3, 1.1.99.5
   H(+) + sn-glycerol 3-phosphate(2-) + FAD <-> H(+) + FADH2 + glycerone phosphate  (intracellular)
   Genes: CDPW8_2202

5. sn-Glycero-3-phosphocholine glycerophosphohydrolase, EC 3.1.4.2, 3.1.4.46
   H2O + L-alpha-glycerophosphocholine <-> H(+) + sn-glycerol 3-phosphate(2-) + choline  (intracellular)
   Genes: CDPW8_2219

6. CDP-diacylglycerol:sn-glycerol-3-phosphate 3-phosphatidyltransferase, EC 2.7.8.5
   H(+) + CMP + 3-(3-sn-phosphatidyl)-sn-glycerol 1-phosphate <-> a CDP-diacylglycerol + sn-glycerol 3-phosphate(2-)  (intracellular)
   Genes: CDPW8_1376 or CDPW8_1449 or MetaCyc_GHZP_1478_MONOMER

7. CTP:phosphatidate cytidyltransferase, EC 2.7.7.41
   H(+) + diphosphate(3-) + a CDP-diacylglycerol <-> H(+) + a 1,2-diacylglycerol-3-phosphate + CTP(3-)  (intracellular)
   Genes: CDPW8_1494 or MetaCyc_GHZP_1523_MONOMER

8. acyl-CoA:1-acyl-sn-glycerol-3-phosphate 2-O-acyltransferase, EC 2.3.1.51
   a 1,2-diacylglycerol-3-phosphate + CoA <-> 1-acyl-sn-glycerol 3-phosphate + acyl-CoA  (intracellular)
   Genes: CDPW8_1608 or MetaCyc_GHZP_1637_MONOMER

9. acyl-CoA:sn-glycerol-3-phosphate 1-O-acyltransferase, EC 2.3.1.15
   CoA + 1-acyl-sn-glycerol 3-phosphate <-> acyl-CoA + sn-glycerol 3-phosphate(2-)  (intracellular)

10. CDP-diacylglycerol:phosphatidylglycerol 3-phosphatidyltransferase, EC 2.7.8.-, 2.7.8.5
   H(+) + CMP + a cardiolipin <-> a CDP-diacylglycerol + sn-glycerol 3-phosphate(2-)  (intracellular)
   Genes: CDPW8_2016 or MetaCyc_GHZP_2062_MONOMER

11. R07390, EC 2.7.8.-
   alditol + a cardiolipin <-> 2 sn-glycerol 3-phosphate(2-)  (intracellular)
   Genes: CDPW8_2016 or MetaCyc_GHZP_2062_MONOMER

12. Phosphatidylglycerophosphate phosphohydrolase, EC 3.1.3.27
   H2O + 3-(3-sn-phosphatidyl)-sn-glycerol 1-phosphate <-> sn-glycerol 3-phosphate(2-) + phosphate  (intracellular)

Genes: CDPW8_1608, MetaCyc_GHZP_1637_MONOMER, CDPW8_2219, CDPW8_1108, MetaCyc_GHZP_2252_MONOMER, MetaCyc_GHZP_1126_MONOMER, CDPW8_2202, CDPW8_1494, MetaCyc_GHZP_1523_MONOMER, CDPW8_1376, CDPW8_1449, MetaCyc_GHZP_1478_MONOMER, CDPW8_2016, MetaCyc_GHZP_2062_MONOMER

Subsystem: Glycerophospholipid metabolism